One subsystem of Nostoc-punctiforme (paromita98/RECONSTRUCTION-OF-GENOME-SCALE-METABOLIC-MODEL), a genome-scale metabolic model of Nostoc punctiforme: 7 reactions and 1 gene.

1. GTP 7,8-8,9-dihydrolase, EC 3.5.4.16
   H2O + GTP => 2 H+ + Formate + 7,8-Dihydroneopterin 3'-triphosphate  (cytosol)
   Genes: NC_010628_1_2093842_2093303
   KEGG R00424; MetaNetX MNXR100453

2. formamidopyrimidine nucleoside triphosphate amidohydrolase, EC 3.5.4.16
   H2O + Formamidopyrimidine nucleoside triphosphate <=> H+ + Formate + 2,5-Diaminopyrimidine nucleoside triphosphate  (cytosol)
   Genes: NC_010628_1_2093842_2093303
   MetaNetX MNXR105382

3. 2,5-Diaminopyrimidine nucleoside triphosphate mutase, EC 3.5.4.16
   2,5-Diaminopyrimidine nucleoside triphosphate <=> 2,5-Diamino-6-(5'-triphosphoryl-3',4'-trihydroxy-2'-oxopentyl)- amino-4-oxopyrimidine  (cytosol)
   Genes: NC_010628_1_2093842_2093303
   KEGG R05048; MetaNetX MNXR105383

4. 2-Amino-4-hydroxy-6-(erythro-1,2,3-trihydroxypropyl) dihydropteridine triphosphate hydrolase, EC 3.5.4.16
   2,5-Diamino-6-(5'-triphosphoryl-3',4'-trihydroxy-2'-oxopentyl)- amino-4-oxopyrimidine => H2O + 7,8-Dihydroneopterin 3'-triphosphate  (cytosol)
   Genes: NC_010628_1_2093842_2093303
   KEGG R04639; MetaNetX MNXR105370

5. GTP 8,9-hydrolase, EC 3.5.4.16
   H2O + GTP => H+ + Formamidopyrimidine nucleoside triphosphate  (cytosol)
   Genes: NC_010628_1_2093842_2093303
   MetaNetX MNXR105308

6. ATP:2-amino-4-hydroxy-6-hydroxymethyl-7,8-dihydropteridine 6'-pyrophosphotransferase, EC 2.7.6.3
   ATP + 6-hydroxymethyl dihydropterin => H+ + AMP + 2-Amino-4-hydroxy-6-hydroxymethyl-7-8-dihydropteridinediphosphate  (cytosol)
   KEGG R03503; MetaNetX MNXR100694

7. 2-amino-4-hydroxy-6-hydroxymethyldihydropteridine diphosphokinase, EC 2.7.6.3
   ATP + 2-amino-6-[1-hydroxyethyl]-7-methyl-7,8-dihydropterin => 2 H+ + AMP + [1-(2-amino-7-methyl-4-oxo-7,8-dihydro-3H-pteridin-6-yl)]ethyl diphosphate  (cytosol)

Subsystem: 6-hydroxymethyl-dihydropterin diphosphate biosynthesis IV (Plasmodium)